MAG9 (Sahak212/metabolic_models): seleno-amino acid biosynthesis (plants)
Organism: an organism or community that the file does not name
8 reactions and 3 genes.

1. acetyl-CoA:L-serine O-acetyltransferase (rxn00423_c0), EC 2.3.1.30
   Acetyl-CoA + L-Serine → CoA + O-Acetyl-L-serine  (cytosol)
   Genes: contig_156_pilon_pilon_168275_168934

2. O3-acetyl-L-serine:hydrogen-sulfide 2-amino-2-carboxyethyltransferase (rxn00649_c0), EC 2.5.1.47
   O-Acetyl-L-serine + H2S → Acetate + L-Cysteine  (cytosol)
   Genes: contig_147_pilon_pilon_32486_31596 or contig_201_pilon_pilon_757754_756834

3. O3-Acetyl-L-serine acetate-lyase (adding hydrogen sulfide) (rxn02246_c0), EC 2.5.1.47
   O-Acetyl-L-serine + H2S2O3 ⇌ H+ + Acetate + S-sulfocysteine  (cytosol)
   Genes: contig_147_pilon_pilon_32486_31596 or contig_201_pilon_pilon_757754_756834

4. cysteine synthase (Selenide) (rxn09886_c0), EC 2.5.1.47
   O-Acetyl-L-serine + Selenide ⇌ H+ + Acetate + L-Selenocysteine  (cytosol)
   Genes: contig_147_pilon_pilon_32486_31596 or contig_201_pilon_pilon_757754_756834

5. O3-Acetyl-L-serine acetate-lyase (adding hydrogen sulfide) (rxn02571_c0), EC 2.5.1.47
   O-Acetyl-L-serine + Selenide → H+ + Acetate + Selenocysteine  (cytosol)
   Genes: contig_147_pilon_pilon_32486_31596 or contig_201_pilon_pilon_757754_756834

6. O3-acetyl-L-serine:thiosulfate 2-amino-2-carboxyethyltransferase (reducing, L-cysteine-forming) (rxn05733_c0), EC 2.5.1.47
   O-Acetyl-L-serine + H2S2O3 + trdrd → H+ + Acetate + L-Cysteine + Sulfite + trdox  (cytosol)
   Genes: contig_147_pilon_pilon_32486_31596 or contig_201_pilon_pilon_757754_756834

7. 5-Methyltetrahydropteroyltri-L-glutamate:L-homocysteine S-methyltransferase (rxn03052_c0), EC 2.1.1.14
   Homocysteine + 5-Methyltetrahydropteroyltri-L-glutamate → L-Methionine + Tetrahydropteroyltri-L-glutamate  (cytosol)

8. 5-methyltetrahydropteroyltri-L-glutamate:L-selenohomocysteine Se-methyltransferase (rxn16206_c0), EC 2.1.1.14
   5-Methyltetrahydropteroyltri-L-glutamate + Selenohomocysteine ⇌ Tetrahydropteroyltri-L-glutamate + Selenomethionine  (cytosol)